Peptidoglycan biosynthesis in Actinoplanes missouriensis 431
Subsystem of KBase model GCF_000284295.1, a genome-scale metabolic model of Actinoplanes missouriensis 431. It holds 7 reactions and 5 genes.
The model file names no subsystems; reactions are grouped by the subsystem or pathway that their identifiers have in BiGG, VMH, KEGG or MetaCyc, so a group may be only a fragment of its pathway.

1. Undecaprenyl-diphosphate phosphohydrolase (rxn03901_c0), EC 3.6.1.27
   H2O + Bactoprenyl diphosphate -> Phosphate + 2 H+ + Undecaprenylphosphate  (cytosol)
   Genes: AMIS_RS20340

2. UDPMurAc(oyl-L-Ala-D-gamma-Glu-L-Lys-D-Ala-D-Ala):undecaprenyl-phosphate phospho-N-acetylmuramoyl-pentapeptide-transferase (rxn03903_c0), EC 2.7.8.13
   Undecaprenylphosphate + UDPMurAc(oyl-L-Ala-D-gamma-Glu-L-Lys-D-Ala-D-Ala) <-> UMP + MurAc(oyl-L-Ala-D-gamma-Glu-L-Lys-D-Ala-D-Ala)-diphospho- undecaprenol  (cytosol)
   Genes: AMIS_RS07660

3. UDP-N-acetylmuramoyl-L-alanyl-gamma-D-glutamyl-meso-2,6-diaminopimeloyl-D-alanyl-D-alanine:undecaprenyl-phosphate phospho-N-acetylmuramoyl-pentapeptide-transferase (rxn03904_c0), EC 2.7.8.13
   Undecaprenylphosphate + UDP-N-acetylmuramoyl-L-alanyl-D-glutamyl-6-carboxy-L-lysyl-D-alanyl- D-alanine <-> UMP + Undecaprenyl-diphospho-N-acetylmuramoyl-L-alanyl-D-glutamyl-meso-2-6-diaminopimeloyl-D-alanyl-D-alanine  (cytosol)
   Genes: AMIS_RS07660

4. UDP-N-acetyl-D-glucosamine:undecaprenyl-diphospho-N-acetylmuramoyl-L-alanyl-gamma-D-glutamyl-meso-2,6-diaminopimeloyl-D-alanyl-D-alanine 4-beta-N-acetylglucosaminlytransferase (rxn03408_c0), EC 2.4.1.227
   UDP-N-acetylglucosamine + Undecaprenyl-diphospho-N-acetylmuramoyl-L-alanyl-D-glutamyl-meso-2-6-diaminopimeloyl-D-alanyl-D-alanine <-> UDP + Undecaprenyl-diphospho-N-acetylmuramoyl--N-acetylglucosamine-L-ala-D-glu-meso-2-6-diaminopimeloyl-D-ala-D-ala  (cytosol)
   Genes: AMIS_RS07670

5. Undecaprenyl-diphospho-N-acetylmuramoyl-(N-acetylglucosamine)- (rxn03409_c0), EC 6.3.1.2
   ATP + NH3 + Undecaprenyl-diphospho-N-acetylmuramoyl--N-acetylglucosamine-L-ala-D-glu-meso-2-6-diaminopimeloyl-D-ala-D-ala -> ADP + Phosphate + H+ + Undecaprenyl-diphospho-N-acetylmuramoyl-(N-acetylglucosamine)-L-alanyl-D-glutaminyl-meso-2,6-diaminopimeloyl-D-alanyl-D-alanine  (cytosol)
   Genes: AMIS_RS06885 and AMIS_RS06810

6. UDP-N-acetyl-D-glucosamine:N-acetyl-alpha-D-muramyl(oyl-L-Ala-gamma-D-Glu-L-Lys-D-Ala-D-Ala)-diphosphoundecaprenol 4-beta-N-acetylglucosaminlytransferase (rxn03933_c0), EC 2.4.1.227
   UDP-N-acetylglucosamine + MurAc(oyl-L-Ala-D-gamma-Glu-L-Lys-D-Ala-D-Ala)-diphospho- undecaprenol <-> UDP + Undecaprenyl-diphospho-N-acetylmuramoyl-(N-acetylglucosamine)-L-alanyl-gamma-D-glutamyl-L-lysyl-D-alanyl-D-alanine  (cytosol)
   Genes: AMIS_RS07670

7. Undecaprenyl-diphospho-N-acetylmuramoyl-(N-acetylglucosamine)-L-alanyl-gamma-D-glutamyl-L-lysyl-D-alanyl-D-alanine:ammonia ligase (ADP-forming) (rxn03407_c0), EC 6.3.5.-
   ATP + NH3 + Undecaprenyl-diphospho-N-acetylmuramoyl-(N-acetylglucosamine)-L-alanyl-gamma-D-glutamyl-L-lysyl-D-alanyl-D-alanine -> ADP + Phosphate + H+ + Undecaprenyl-diphospho-N-acetylmuramoyl-(N-acetylglucosamine)-L-alanyl-D-isoglutaminyl-L-lysyl-D-alanyl-D-alanine  (cytosol)
   Genes: AMIS_RS06885 and AMIS_RS06810